One subsystem of NT5022 (franciscozorrilla/melanie_screen_GEMs), a genome-scale metabolic model of an organism or community that the file does not name: 8 reactions and 5 genes.
The model file names no subsystems; reactions are grouped by the subsystem or pathway that their identifiers have in BiGG, VMH, KEGG or MetaCyc, so a group may be only a fragment of its pathway.

1. Methylglyoxal synthase, EC 4.2.3.3
   Dihydroxyacetone phosphate => Methylglyoxal + Phosphate  (cytosol)
   Genes: NZ_CP028341_1_382 (can also be spontaneous)

2. Aldose reductase (methylglyoxal), EC 1.1.1.-
   H+ + Methylglyoxal + Nicotinamide adenine dinucleotide phosphate - reduced => Acetol + Nicotinamide adenine dinucleotide phosphate  (cytosol)
   Genes: NZ_CP028341_1_1056 or NZ_CP028341_1_1561 or NZ_CP028341_1_98

3. Glyoxalase III, EC 4.2.1.130
   H2O + Methylglyoxal => H+ + D-Lactate  (cytosol)

4. D-Lactaldehyde:NAD+ 1-oxidoreductase, EC 1.1.1.79
   H+ + Methylglyoxal + Nicotinamide adenine dinucleotide - reduced => D-Lactaldehyde + Nicotinamide adenine dinucleotide  (cytosol)

5. Lacaldehyde reductase (R-propane-1,2-diol forming), EC 1.1.1.77
   H+ + D-Lactaldehyde + Nicotinamide adenine dinucleotide - reduced <=> (R)-Propane-1,2-diol + Nicotinamide adenine dinucleotide  (cytosol)
   Genes: NZ_CP028341_1_407

6. L-Lactaldehyde:NADP+ 1-oxidoreductase, EC 1.2.1.49
   H+ + Methylglyoxal + Nicotinamide adenine dinucleotide phosphate - reduced => L-Lactaldehyde + Nicotinamide adenine dinucleotide phosphate  (cytosol)

7. Lactoylglutathione lyase, EC 4.4.1.5
   Reduced glutathione + Methylglyoxal => (R)-S-Lactoylglutathione  (cytosol)

8. Hydroxyacylglutathione hydrolase, EC 3.1.2.6
   H2O + (R)-S-Lactoylglutathione => Reduced glutathione + H+ + D-Lactate  (cytosol)

Subsystem: Methylglyoxal Metabolism